Phosphonate and phosphinate metabolism - Shigella dysenteriae Sd197
KEGG pathway sdy00440
Organism: Shigella dysenteriae Sd197 (Prokaryotes > Bacteria > Enterobacteria > Shigella)
Derived from the reference map by orthology, which does not show that the pathway is active here.
Class: Metabolism > Metabolism of other amino acids

## Reactions
- Methylphosphonate => alpha-D-Ribose 1-methylphosphonate 5-triphosphate. ATP + Methylphosphonate <=> alpha-D-Ribose 1-methylphosphonate 5-triphosphate + Adenine (R10185, EC 2.7.8.37). Catalysed by alpha-D-ribose 1-methylphosphonate 5-triphosphate synthase subunit PhnL: phnL (SDY_4120); alpha-D-ribose 1-methylphosphonate 5-triphosphate synthase subunit PhnI: phnI (SDY_4117); alpha-D-ribose 1-methylphosphonate 5-triphosphate synthase subunit PhnH: phnH (SDY_4116).
- alpha-D-Ribose 1-methylphosphonate 5-triphosphate => alpha-D-Ribose 1-methylphosphonate 5-phosphate. alpha-D-Ribose 1-methylphosphonate 5-triphosphate + H2O <=> alpha-D-Ribose 1-methylphosphonate 5-phosphate + Diphosphate (R10186, EC 3.6.1.63). Catalysed by alpha-D-ribose 1-methylphosphonate 5-triphosphate diphosphatase: phnM (SDY_4121).
- alpha-D-Ribose 1-methylphosphonate 5-phosphate => Methane + alpha-D-Ribose 1,2-cyclic phosphate 5-phosphate. alpha-D-Ribose 1-methylphosphonate 5-phosphate + S-Adenosyl-L-methionine + Reduced acceptor <=> alpha-D-Ribose 1,2-cyclic phosphate 5-phosphate + Methane + L-Methionine + 5'-Deoxyadenosine + Acceptor (R10204, EC 4.7.1.1). Catalysed by alpha-D-ribose 1-methylphosphonate 5-phosphate C-P lyase: phnJ (SDY_4118).
- alpha-D-Ribose 1,2-cyclic phosphate 5-phosphate => D-Ribose 1,5-bisphosphate. alpha-D-Ribose 1,2-cyclic phosphate 5-phosphate + H2O <=> D-Ribose 1,5-bisphosphate (R10205, EC 3.1.4.55). Catalysed by phosphoribosyl 1,2-cyclic phosphate phosphodiesterase: phnP (SDY_4124).
- 2-Aminoethylphosphonate => 2-Acetamidoethylphosphonate. Acetyl-CoA + 2-Aminoethylphosphonate <=> 2-Acetamidoethylphosphonate + CoA (R11479, EC 2.3.1.280). Catalysed by (aminoalkyl)phosphonate N-acetyltransferase / [protein]-L-lysine N-acetyltransferase: phnO (SDY_4123).
